R_reduced_model_CF_WT_P4_Bio143 (LewisLabUCSD/iCHO3K): TYROSINE METABOLISM
Organism: an organism or community that the file does not name
73 reactions and 54 genes.

1. Gamma-Glutamyltransferase (GGTe_1)
   h2o + 5-s-glutathionyl-l-dopa <=> l-glutamate(1-) + 5-s-cysteinylglycine dopa  (extracellular space)
   Genes: Ggt5

2. Hydrogen peroxide synthesis (NADPH dependent) (H2O2syn), EC 1.6.3.1
   H+ + o2 + NADPH => hydrogen peroxide + NADP+  (cytosol)
   Genes: Duox2 or Duox1

3. RE0918 (RE0918C)
   h2o + 3'-monoiodo-l-thyronine 4'-o-sulfate <=> H+ + sulfate + 3'-monoiodo-l-thyronine  (cytosol)

4. RE0908 (RE0908C)
   h2o + 3,3'-diiodo-l-thyronine 4'-o-sulfate <=> H+ + sulfate + 3,3-diiodo-l-thyronine  (cytosol)

5. RE0912 (RE0912C)
   3'-phosphoadenosine 5'-phosphosulfate; (2r,3s,4r,5r)-5-(6-amino-9h-purin-9-yl)-4-hydroxy-2-({[(sulfonatooxy)phosphinato]oxy}methyl)oxolan-3-yl phosphate + 3,3-diiodo-l-thyronine => H+ + adenosine 3',5'-bismonophosphate + 3,3'-diiodo-l-thyronine 4'-o-sulfate  (cytosol)
   Genes: Sult4a1 or LOC100753375

6. Steryl-Sulfatase (RE0916C)
   h2o + 3,5-diiodo-l-thyronine 4-o-sulfate <=> H+ + sulfate + 3,5-diiodo-l-thyronine  (cytosol)

7. tyrosine 3-monooxygenase (TYR3MO2)
   o2 + l-tyrosine + tetrahydrobiopterin => 3,4-dihydroxy-l-phenylalanine; L-Dopa + tetrahydrobiopterin-4a-carbinolamine  (cytosol)
   Genes: Th

8. 3-Hydroxy-L-tyrosine carboxy-lyase (3HLYTCL), EC 4.1.1.28
   H+ + 3,4-dihydroxy-l-phenylalanine; L-Dopa => co2 + dopaminium(1+)  (cytosol)
   Genes: Ddc

9. 4-(2-Aminoethyl)-1,2-benzenediol:oxygen oxidoreductase(deaminating)(flavin-containing) (42A12BOOX), EC 1.4.3.21, 1.4.3.4, 1.4.9.2
   h2o + o2 + dopaminium(1+) => ammonium + hydrogen peroxide + 3,4-dihydroxyphenylacetaldehyde  (cytosol)
   Genes: Aoc3 or LOC100771382 or Aoc2 or Maob or LOC100760815

10. 3,4-Dihydroxyphenylacetaldehyde:NAD+ oxidoreductase (34DHPLACOX)
   h2o + NAD+ + 3,4-dihydroxyphenylacetaldehyde => 2 H+ + NADH + 3-4-dihydroxyphenylacetate  (cytosol)
   Genes: Aldh1a3 or Aldh3b2 or LOC100756470 or LOC100757371 or LOC100755596

11. 3,4-Dihydroxyphenylacetate:amet O-methyltransferase (34DHPHAMT), EC 2.1.1.6
   s-adenosyl-l-methionine + 3-4-dihydroxyphenylacetate => H+ + s-adenosyl-l-homocysteine + homovanillate  (cytosol)
   Genes: Comt

12. 3-Methoxy-4-hydroxyphenylacetaldehyde:NAD+ oxidoreductase (3M4HDXPAC), EC 1.2.1.5
   h2o + NAD+ + 3-methoxy-4-hydroxyphenylacetaldehyde <=> 2 H+ + NADH + homovanillate  (cytosol)
   Genes: Aldh1a3 or Aldh3b2 or LOC100756470 or LOC100757371 or LOC100755596

13. 3,4-Dihydroxyphenylacetaldehyde:NADP+ oxidoreductase (34DHPLACOX_NADP), EC 1.2.1.5
   h2o + NADP+ + 3,4-dihydroxyphenylacetaldehyde <=> 2 H+ + NADPH + 3-4-dihydroxyphenylacetate  (cytosol)
   Genes: Aldh3b2 or LOC100756470 or LOC100757371 or LOC100755596

14. 3, 4-Dihydroxyphenylethanol:NADP+ Reductase (34DHPEAR)
   H+ + NADPH + 3,4-dihydroxyphenylacetaldehyde => NADP+ + 3,4-dihydroxyphenylethanol  (cytosol)
   Genes: Akr1a1

15. dopamine beta-monooxygenase (DOPABMO), EC 1.14.17.1
   H+ + o2 + dopaminium(1+) + l-ascorbate => h2o + norepinephrine + dehydroascorbate  (cytosol)
   Genes: Moxd1 or Dbh

16. 4-[(1R)-2-Amino-1-hydroxyethyl]-1,2-benzenediol:oxygen oxidoreductase(deaminating)(flavin-containing) (41R2A1H12BOOX), EC 1.4.3.4
   h2o + o2 + norepinephrine => ammonium + hydrogen peroxide + 3,4-dihydroxymandelaldehyde  (cytosol)
   Genes: LOC100760815 or Maob

17. 3,4-Dihydroxyphenylethyleneglycol:NAD+ oxidoreductase (34DHOXPEGOX), EC 1.1.1.1
   H+ + NADH + 3,4-dihydroxymandelaldehyde <=> NAD+ + 3,4-dihydroxyphenylethyleneglycol  (cytosol)
   Genes: LOC100760081 or LOC100767633 or Adh5 or LOC100759594 or LOC100767061 or Adh7

18. 3,4-Dihydroxymandelaldehyde:NAD+ oxidoreductase (34DHXMANDACOX), EC 1.2.1.5
   h2o + NAD+ + 3,4-dihydroxymandelaldehyde => 2 H+ + NADH + 3,4-dihydroxymandelate  (cytosol)
   Genes: Aldh3b2 or LOC100755596 or LOC100756470 or LOC100757371 or Aldh1a3

19. 3,4-Dihydroxymandelaldehyde:NADP+ oxidoreductase (34DHXMANDACOX_NADP), EC 1.2.1.5
   h2o + NADP+ + 3,4-dihydroxymandelaldehyde <=> 2 H+ + NADPH + 3,4-dihydroxymandelate  (cytosol)
   Genes: Aldh3b2 or LOC100755596 or LOC100756470 or LOC100757371

20. noradrenaline N-methyltransferase (NORANMT), EC 2.1.1.28
   s-adenosyl-l-methionine + norepinephrine => H+ + s-adenosyl-l-homocysteine + adrenaline  (cytosol)
   Genes: Pnmt

21. 4-[(1R)-1-Hydroxy-2-(methylamino)ethyl]-1,2-benzenediol:oxygen oxidoreductase(deaminating)(flavin-containing) (41R1H2MAE12BOOX), EC 1.4.3.4
   h2o + o2 + adrenaline => hydrogen peroxide + methylamine + 3,4-dihydroxymandelaldehyde  (cytosol)
   Genes: LOC100760815 or Maob

22. Methylamine oxidase (MAOX), EC 1.4.3.21, 1.4.3.6
   h2o + o2 + methylamine => ammonium + hydrogen peroxide + formaldehyde  (cytosol)
   Genes: Aoc3 or LOC100763954 or Aoc2 or LOC100771382

23. formaldehyde dehydrogenase (FALDH), EC 1.1.1.284, 1.2.1.1
   NAD+ + reduced glutathione + formaldehyde <=> H+ + NADH + s-formylglutathione  (cytosol)
   Genes: Adh5

24. S-Formylglutathione hydralase (SFGTH)
   h2o + s-formylglutathione => H+ + reduced glutathione + formate  (cytosol)
   Genes: Esd

25. RE1916 (RE1916C)
   reduced glutathione + l-dopaquinone <=> 5-s-glutathionyl-l-dopa  (cytosol)
   Genes: LOC100750644

26. RE2296 (RE2296C)
   reduced glutathione + dopamine o-quinone <=> 5-s-glutathionyl-dopamine  (cytosol)
   Genes: LOC100750644

27. S-Adenosyl-L-methionine:catechol O-methyltransferase (SALMCOM2), EC 2.1.1.6
   s-adenosyl-l-methionine + adrenaline => H+ + s-adenosyl-l-homocysteine + metanephrine  (cytosol)
   Genes: Comtd1

28. Norepinephrine Sulfotransferase (NRPPHRSULT)
   3'-phosphoadenosine 5'-phosphosulfate; (2r,3s,4r,5r)-5-(6-amino-9h-purin-9-yl)-4-hydroxy-2-({[(sulfonatooxy)phosphinato]oxy}methyl)oxolan-3-yl phosphate + norepinephrine => H+ + adenosine 3',5'-bismonophosphate + sulfate derivative of norepinephrine  (cytosol)
   Genes: LOC100769643 or Sult1b1 or Sult4a1 or LOC100753375

29. S-Adenosyl-L-methionine:catechol O-methyltransferase (SALMCOM), EC 2.1.1.6
   s-adenosyl-l-methionine + norepinephrine => H+ + s-adenosyl-l-homocysteine + l-normetanephrine  (cytosol)
   Genes: Comt or Comtd1

30. monoamine oxidase (L-Normetanephrine) (MAOLNOR), EC 1.4.3.4
   h2o + o2 + l-normetanephrine => ammonium + hydrogen peroxide + 3-methoxy-4-hydroxyphenylglycolaldehyde  (cytosol)
   Genes: LOC100760815 or Maob

31. 3-Methoxy-4-hydroxyphenylglycolaldehyde:NAD+ oxidoreductase (3MOX4HOXPGALDOX), EC 1.2.1.5
   h2o + NAD+ + 3-methoxy-4-hydroxyphenylglycolaldehyde => 2 H+ + NADH + 3-methoxy-4-hydroxymandelate  (cytosol)
   Genes: Aldh1a3 or Aldh3b2 or LOC100756470 or LOC100757371 or LOC100755596

32. 3-Methoxy-4-hydroxyphenylglycolaldehyde:NADP+ oxidoreductase (3MOX4HOXPGALDOX_NADP), EC 1.2.1.5
   h2o + NADP+ + 3-methoxy-4-hydroxyphenylglycolaldehyde <=> 2 H+ + NADPH + 3-methoxy-4-hydroxymandelate  (cytosol)
   Genes: Aldh3b2 or LOC100755596 or LOC100756470 or LOC100757371

33. Dopamine:amet O-methyltransferase (DOPAMT), EC 2.1.1.6
   s-adenosyl-l-methionine + dopaminium(1+) => H+ + s-adenosyl-l-homocysteine + 3-methoxytyramine  (cytosol)
   Genes: Comt

34. 3-Methoxytyramine:oxygen oxidoreductase (deaminating) (3MOXTYROX), EC 1.4.3.4
   h2o + o2 + 3-methoxytyramine => ammonium + hydrogen peroxide + 3-methoxy-4-hydroxyphenylacetaldehyde  (cytosol)
   Genes: LOC100760815 or Maob

35. RE1925 (RE1925C)
   acetaldehyde + 3-methoxytyramine <=> h2o + n-methylsalsolinol  (cytosol)

36. Dopamine Sulfotransferase (DOPASULT), EC 2.8.2.1
   3'-phosphoadenosine 5'-phosphosulfate; (2r,3s,4r,5r)-5-(6-amino-9h-purin-9-yl)-4-hydroxy-2-({[(sulfonatooxy)phosphinato]oxy}methyl)oxolan-3-yl phosphate + dopaminium(1+) => H+ + adenosine 3',5'-bismonophosphate + dopamine 3-o-sulfate  (cytosol)
   Genes: LOC100769643 or LOC100753375

37. Dopamine 4-O-Sulfotransferase (DOPASULT4)
   3'-phosphoadenosine 5'-phosphosulfate; (2r,3s,4r,5r)-5-(6-amino-9h-purin-9-yl)-4-hydroxy-2-({[(sulfonatooxy)phosphinato]oxy}methyl)oxolan-3-yl phosphate + dopaminium(1+) => H+ + adenosine 3',5'-bismonophosphate + dopamine 4-o-sulphate  (cytosol)
   Genes: Sult1b1

38. RE1918 (RE1918C)
   acetaldehyde + dopaminium(1+) <=> h2o + (-)-salsolinol  (cytosol)

39. RE1923 (RE1923C)
   s-adenosyl-l-methionine + (-)-salsolinol => H+ + s-adenosyl-l-homocysteine + n-methylsalsolinol  (cytosol)

40. RE3095 (RE3095C)
   hydrogen peroxide + dopaminium(1+) <=> 2 h2o + dopamine o-quinone  (cytosol)
   Genes: Tpo or Prdx6

41. Tyrosinase: Dopamine Oxidation (TYRDOPOX)
   o2 + 2 dopaminium(1+) => 2 h2o + 2 dopamine o-quinone  (cytosol)
   Genes: LOC100752294

42. Dopamine 4-O-Glucuronidation (UDPG4DOPA)
   udp-d-glucuronate + dopaminium(1+) => H+ + udp c9h11n2o12p2 + dopamine-4-o-glucuronide  (cytosol)
   Genes: (Chpf and Chsy1) or Chsy3 or Csgalnact2 or Csgalnact1

43. Dopamine 3-O-Glucuronidation (UDPG3DOPA)
   udp-d-glucuronate + dopaminium(1+) => H+ + udp c9h11n2o12p2 + dopamine-3-o-glucuronide  (cytosol)
   Genes: (Chsy1 and Chpf) or (Chsy3 and Chpf) or Csgalnact1 or Csgalnact2

44. Tyrosine:dopa oxidase (dopaquinone producing 2) (TYRDOPO3), EC 1.14.18.1
   o2 + 2 3,4-dihydroxy-l-phenylalanine; L-Dopa => 2 h2o + 2 l-dopaquinone  (cytosol)
   Genes: LOC100752294

45. Dopaquinone isomerase 1 (DOPAQNISO1)
   l-dopaquinone <=> H+ + leucodopachrome  (cytosol)

46. L-dopachrome isomerase 1 (DOPACHRMISO)
   o2 + 2 leucodopachrome => 2 h2o + 2 l-dopachrome  (cytosol)
   Genes: LOC100752294

47. Dopachrome tautomerase (DCT), EC 5.3.3.12
   l-dopachrome <=> 5,6-dihydroxyindole-2-carboxylate  (cytosol)
   Genes: Dct

48. RE3201 (RE3201C)
   o2 + 5,6-dihydroxyindole-2-carboxylate => hydrogen peroxide + 5,6-indolequinone-2-carboxylate  (cytosol)

49. Tyrosinase (TYRASE)
   5,6-dihydroxyindole-2-carboxylate => Melanin c  (cytosol)
   Genes: Tyrp1

50. Tyrosinase 2 (TYRASE2)
   o2 + 2 5,6-dihydroxyindole-2-carboxylate => 2 h2o + 2 5,6-indolequinone-2-carboxylic acid  (cytosol)
   Genes: Tyrp1

51. RE3198 (RE3198C)
   H+ + NADH + l-dopachrome <=> NAD+ + leucodopachrome  (cytosol)

52. L-Tyrosine carboxy-lyase (TYRCBOX), EC 4.1.1.25, 4.1.1.28
   H+ + l-tyrosine => co2 + tyramine  (cytosol)
   Genes: Ddc

53. Tyramine Sulfotransferase (TYMSULT)
   3'-phosphoadenosine 5'-phosphosulfate; (2r,3s,4r,5r)-5-(6-amino-9h-purin-9-yl)-4-hydroxy-2-({[(sulfonatooxy)phosphinato]oxy}methyl)oxolan-3-yl phosphate + tyramine => H+ + adenosine 3',5'-bismonophosphate + tyramine o-sulfate  (cytosol)
   Genes: LOC100769643 or LOC100753375

54. Tyramine:oxygen oxidoreductase(deaminating)(flavin-containing) (cytosol) (TYROXDAc), EC 1.4.3.21, 1.4.3.22, 1.4.3.4
   h2o + o2 + tyramine => ammonium + hydrogen peroxide + 4-hydroxyphenylacetaldehyde  (cytosol)
   Genes: LOC100760815 or Maob

55. 4-Hydroxyphenylacetaldehyde:NAD+ oxidoreductase (4HOXPACDOX)
   h2o + NAD+ + 4-hydroxyphenylacetaldehyde => 2 H+ + NADH + 4-hydroxyphenylacetate  (cytosol)
   Genes: Aldh1a3 or Aldh3b2 or LOC100756470 or LOC100757371 or LOC100755596

56. 4-Hydroxyphenylacetaldehyde:NADP+ oxidoreductase (4HOXPACDOX_NADP), EC 1.2.1.5
   h2o + NADP+ + 4-hydroxyphenylacetaldehyde <=> 2 H+ + NADPH + 4-hydroxyphenylacetate  (cytosol)
   Genes: Aldh1a3 or Aldh3b2 or LOC100756470 or LOC100757371 or LOC100755596

57. 5, 6-Dihydroxyindole:Oxygen Oxidoreductase (TYRDHINDOX)
   o2 + 2 5,6-Dihydroxyindole => 2 h2o + 2 indole-5,6-quinone  (cytosol)
   Genes: LOC100752294

58. Tyrosine:dopa oxidase (TYRDOPO), EC 1.14.18.1
   o2 + 2 l-tyrosine => 2 3,4-dihydroxy-l-phenylalanine; L-Dopa  (cytosol)
   Genes: LOC100752294

59. L-Tyrosine:Oxygen Oxidoreductase (Deaminating) (TYROX), EC 1.4.3.2
   h2o + o2 + l-tyrosine => ammonium + hydrogen peroxide + 3-(4-hydroxyphenyl)pyruvate  (cytosol)
   Genes: Il4i1

60. 4-Hydroxyphenylpyruvate:oxygen oxidoreductase (34HPPOR), EC 1.13.11.27
   o2 + 3-(4-hydroxyphenyl)pyruvate => co2 + homogentisate c8h7o4  (cytosol)
   Genes: Hpd

61. Homogentisate:oxygen 1,2-oxidoreductase (decyclizing) (HGNTOR), EC 1.13.11.5
   o2 + homogentisate c8h7o4 => H+ + 4 maleylacetoacetate c8h6o6  (cytosol)
   Genes: Hgd

62. Maleylacetoacetate Isomerase (MACACI), EC 5.2.1.2
   4 maleylacetoacetate c8h6o6 => 4 fumarylacetoacetate c8h6o6  (cytosol)
   Genes: Gstz1

63. fumarylacetoacetase (FUMAC), EC 3.7.1.2
   h2o + 4 fumarylacetoacetate c8h6o6 => fumarate + H+ + acetoacetate  (cytosol)
   Genes: Fah

64. tyrosine transaminase (TYRTA), EC 2.6.1.1, 2.6.1.5, 2.6.1.57
   2-oxoglutarate + l-tyrosine <=> l-glutamate(1-) + 3-(4-hydroxyphenyl)pyruvate  (cytosol)
   Genes: Got1 or Tat

65. tyrosine transaminase, mitochondrial (TYRTAm)
   2-oxoglutarate + l-tyrosine <=> l-glutamate(1-) + 3-(4-hydroxyphenyl)pyruvate  (mitochondrion)
   Genes: Tat or Got2

66. Iodide:hydrogen-peroxide oxidoreductase 2 (IDHPOXOX2b), EC 1.11.1.8
   3-iodo-l-tyrosine + iodine c => H+ + iodide + 3,5-diiodo-l-tyrosine  (cytosol)
   Genes: Tpo

67. Iodide:hydrogen-peroxide oxidoreductase 3 (IDHPOXOX3), EC 1.11.1.8
   hydrogen peroxide + 3-iodo-l-tyrosine + 3,5-diiodo-l-tyrosine => 2 h2o + 2-aminoacrylate + triiodothyronine  (cytosol)
   Genes: Tpo

68. Triiodothyronine Sulfotransferase (TRIODTHYSULT), EC 2.8.2.1
   3'-phosphoadenosine 5'-phosphosulfate; (2r,3s,4r,5r)-5-(6-amino-9h-purin-9-yl)-4-hydroxy-2-({[(sulfonatooxy)phosphinato]oxy}methyl)oxolan-3-yl phosphate + triiodothyronine => H+ + adenosine 3',5'-bismonophosphate + triiodothyronine sulfate  (cytosol)
   Genes: LOC100769643 or Sult1b1 or LOC100753375

69. Steryl-Sulfatase (TIDSSULF)
   h2o + triiodothyronine sulfate => H+ + sulfate + triiodothyronine  (cytosol)
   Genes: LOC113838854

70. Iodide:hydrogen-peroxide oxidoreductase 4 (IDHPOXOX4), EC 1.11.1.8
   hydrogen peroxide + 2 3,5-diiodo-l-tyrosine => 2 h2o + 2-aminoacrylate + l-thyroxine  (cytosol)
   Genes: Tpo

71. Thyroxine sulfotransferase (THYST)
   3'-phosphoadenosine 5'-phosphosulfate; (2r,3s,4r,5r)-5-(6-amino-9h-purin-9-yl)-4-hydroxy-2-({[(sulfonatooxy)phosphinato]oxy}methyl)oxolan-3-yl phosphate + l-thyroxine => H+ + adenosine 3',5'-bismonophosphate + thyroxine sulfate  (cytosol)
   Genes: Sult6b1

72. thyroid peroxidase (THYPX), EC 1.11.1.8
   2 H+ + hydrogen peroxide + 2 iodide => 2 h2o + iodine c  (cytosol)
   Genes: Tpo

73. Iodide:hydrogen-peroxide oxidoreductase (IDHPOXOXb), EC 1.11.1.8
   l-tyrosine + iodine c => H+ + iodide + 3-iodo-l-tyrosine  (cytosol)
   Genes: Tpo